One subsystem of Achromobacter xylosoxidans PCF1_G1423 (cristalzucsd/Achromobacter_xylosoxidans), a genome-scale metabolic model of Achromobacter xylosoxidans: 159 reactions and 32 genes (part 2 of 2).
The model file names no subsystems; reactions are grouped by the subsystem or pathway that their identifiers have in BiGG, VMH, KEGG or MetaCyc, so a group may be only a fragment of its pathway.

81. Glycerophosphodiester phosphodiesterase (Glycerophosphoglycerol), EC 3.1.4.46
   H2O + Glycerophosphoglycerol -> H+ + Glycerol + Glycerol 3-phosphate  (periplasm)
   Genes: fig|222.448.peg.1395
   MetaNetX MNXR100413

82. Phosphatidylglycerol phosphate phosphatase (periplasm, n-C16:0), EC 3.1.3.27
   H2O + Phosphatidylglycerophosphate (dihexadecanoyl, n-C16:0) -> Phosphatidylglycerol (dihexadecanoyl, n-C16:0) + Phosphate  (periplasm)
   Genes: fig|222.448.peg.3662
   MetaNetX MNXR102563

83. Phosphatidylglycerol phosphate phosphatase (periplasm, n-C18:0), EC 3.1.3.27
   H2O + Phosphatidylglycerophosphate (dioctadecanoyl, n-C18:0) -> Phosphatidylglycerol (dioctadecanoyl, n-C18:0) + Phosphate  (periplasm)
   Genes: fig|222.448.peg.3662
   MetaNetX MNXR102566

84. Lysophospholipase L2 (2-acylglycerophosphotidate, n-C14:1), EC 3.1.1.5
   2-tetradec-7-enoyl-sn-glycerol 3-phosphate + H2O -> 2 H+ + Glycerol 3-phosphate + Tetradecenoate (n-C14:1)  (cytoplasm)
   Genes: fig|222.448.peg.5076
   MetaNetX MNXR101164

85. 2-acyl-glycerophospho-ethanolamine acyltransferase (n-C14:1)
   ATP + Tetradecenoate (n-C14:1) + 2-Acyl-sn-glycero-3-phosphoethanolamine (n-C14:1) -> Phosphatidylethanolamine (ditetradec-7-enoyl, n-C14:1) + Diphosphate + AMP  (cytoplasm)
   Genes: fig|222.448.peg.5215
   MetaNetX MNXR94759

86. 2-acyl-glycerophospho-glycerol acyltransferase (n-C14:1)
   ATP + 2-Acyl-sn-glycero-3-phosphoglycerol (n-C14:1) + Tetradecenoate (n-C14:1) -> Diphosphate + Phosphatidylglycerol (ditetradec-7-enoyl, n-C14:1) + AMP  (cytoplasm)
   Genes: fig|222.448.peg.5525 or fig|222.448.peg.2645 or fig|222.448.peg.2950 or fig|222.448.peg.1684 or fig|222.448.peg.3153 or fig|222.448.peg.5215
   MetaNetX MNXR94773

87. Glycerophosphodiester phosphodiesterase (Glycerophosphoserine), EC 3.1.4.46
   Glycerophosphoserine + H2O -> H+ + Glycerol 3-phosphate + L-Serine  (cytoplasm)
   Genes: fig|222.448.peg.1395
   Rhea 29877, 29875; MetaNetX MNXR100412

88. Aldose reductase (acetol)
   H+ + NADH + Acetol cytosol -> NAD+ + (R)-Propane-1,2-diol  (cytoplasm)
   Genes: fig|222.448.peg.2541
   MetaNetX MNXR95790

89. Diacylglycerol kinase (n-C12:0)
   ATP + 1,2-Diacyl-sn-glycerol (didodecanoyl, n-C12:0) -> H+ + ADP + 1,2-didodecanoyl-sn-glycerol 3-phosphate  (cytoplasm)
   Genes: fig|222.448.peg.5958
   MetaNetX MNXR97091

90. Phosphatidylserine decarboxylase (n-C14:0)
   H+ + Phosphatidylserine (ditetradecanoyl, n-C14:0) -> Phosphatidylethanolamine (ditetradecanoyl, n-C14:0) + CO2  (cytoplasm)
   Genes: fig|222.448.peg.1221
   MetaNetX MNXR103230

91. Lysophospholipase L1 (2-acylglycerophosphotidate, n-C14:1) (periplasm), EC 3.1.1.5
   H2O + 1-tetradec-7-enoyl-sn-glycerol 3-phosphate -> H+ + Tetradecenoate (n-C14:1) + Glycerol 3-phosphate  (periplasm)
   Genes: fig|222.448.peg.5076
   MetaNetX MNXR101143

92. Lysophospholipase L1 (2-acylglycerophosphotidate, n-C18:0) (periplasm), EC 3.1.1.5
   1-octadecanoyl-sn-glycerol 3-phosphate + H2O -> H+ + Octadecanoate (n-C18:0) + Glycerol 3-phosphate  (periplasm)
   Genes: fig|222.448.peg.5076
   MetaNetX MNXR101146

93. Phosphatidylglycerol phosphate phosphatase (periplasm, n-C14:0), EC 3.1.3.27
   H2O + Phosphatidylglycerophosphate (didodecanoyl, n-C12:0) -> Phosphatidylglycerol (didodecanoyl, n-C12:0) + Phosphate  (periplasm)
   Genes: fig|222.448.peg.3662
   MetaNetX MNXR102560

94. Phosphatidylglycerol phosphate phosphatase (periplasm, n-C18:1), EC 3.1.3.27
   H2O + Phosphatidylglycerophosphate (dioctadec-11-enoyl, n-C18:1) -> Phosphatidylglycerol (dioctadec-11-enoyl, n-C18:1) + Phosphate  (periplasm)
   Genes: fig|222.448.peg.3662
   MetaNetX MNXR102567

95. Lysophospholipase L2 (2-acylglycerophosphoethanolamine, n-C16:0), EC 3.1.1.5
   2-Acyl-sn-glycero-3-phosphoethanolamine (n-C16:0) + H2O -> H+ + Sn-Glycero-3-phosphoethanolamine + Hexadecanoate (n-C16:0)  (cytoplasm)
   Genes: fig|222.448.peg.5076
   MetaNetX MNXR101186

96. 2-acyl-glycerophospho-ethanolamine acyltransferase (n-C16:0), EC 2.3.1.40
   ATP + 2-Acyl-sn-glycero-3-phosphoethanolamine (n-C16:0) + Hexadecanoate (n-C16:0) -> Diphosphate + Phosphatidylethanolamine (dihexadecanoyl, n-C16:0) + AMP  (cytoplasm)
   Genes: fig|222.448.peg.5525 or fig|222.448.peg.2645 or fig|222.448.peg.2950 or fig|222.448.peg.1684 or fig|222.448.peg.3153 or fig|222.448.peg.5215
   MetaNetX MNXR94760

97. 2-acyl-glycerophospho-glycerol acyltransferase (n-C16:0)
   ATP + 2-Acyl-sn-glycero-3-phosphoglycerol (n-C16:0) + Hexadecanoate (n-C16:0) -> Diphosphate + Phosphatidylglycerol (dihexadecanoyl, n-C16:0) + AMP  (cytoplasm)
   Genes: fig|222.448.peg.5215
   MetaNetX MNXR94774

98. Diacylglycerol kinase (n-C14:0)
   ATP + 1,2-Diacyl-sn-glycerol (ditetradecanoyl, n-C14:0) -> H+ + ADP + 1,2-ditetradecanoyl-sn-glycerol 3-phosphate  (cytoplasm)
   Genes: fig|222.448.peg.3656
   MetaNetX MNXR97092

99. Diacylglycerol kinase (n-C16:0), EC 2.7.1.107
   ATP + 1,2-Diacyl-sn-glycerol (dihexadecanoyl, n-C16:0) -> 1,2-dihexadecanoyl-sn-glycerol 3-phosphate + H+ + ADP  (cytoplasm)
   Genes: fig|222.448.peg.3656
   MetaNetX MNXR97094

100. Diacylglycerol kinase (n-C14:1)
   ATP + 1,2-Diacyl-sn-glycerol (ditetradec-7-enoyl, n-C14:1) -> H+ + 1,2-ditetradec-7-enoyl-sn-glycerol 3-phosphate + ADP  (cytoplasm)
   Genes: fig|222.448.peg.3656
   MetaNetX MNXR97093

101. Diacylglycerol kinase (n-C16:1)
   ATP + 1,2-Diacyl-sn-glycerol (dihexadec-9-enoyl, n-C16:1) -> H+ + ADP + 1,2-dihexadec-9-enoyl-sn-glycerol 3-phosphate  (cytoplasm)
   Genes: fig|222.448.peg.3656
   MetaNetX MNXR97097

102. Phosphatidylglycerol phosphate phosphatase (periplasm, n-C16:1), EC 3.1.3.27
   H2O + Phosphatidylglycerophosphate (dihexadec-9-enoyl, n-C16:1) -> Phosphatidylglycerol (dihexadec-9-enoyl, n-C16:1) + Phosphate  (periplasm)
   Genes: fig|222.448.peg.3662
   MetaNetX MNXR102565

103. Diacylglycerol kinase (n-C18:0)
   ATP + 1,2-Diacyl-sn-glycerol (dioctadecanoyl, n-C18:0) -> H+ + ADP + 1,2-dioctadecanoyl-sn-glycerol 3-phosphate  (cytoplasm)
   Genes: fig|222.448.peg.3656
   MetaNetX MNXR97098

104. Diacylglycerol kinase (n-C18:1)
   ATP + 1,2-Diacyl-sn-glycerol (dioctadec-11-enoyl, n-C18:1) -> H+ + 1,2-dioctadec-11-enoyl-sn-glycerol 3-phosphate + ADP  (cytoplasm)
   Genes: fig|222.448.peg.3656
   MetaNetX MNXR97100

105. Lysophospholipase L1 (2-acylglycerophosphotidate, n-C12:0) (periplasm), EC 3.1.1.5
   1-dodecanoyl-sn-glycerol 3-phosphate + H2O -> H+ + Dodecanoate (n-C12:0) + Glycerol 3-phosphate  (periplasm)
   Genes: fig|222.448.peg.5076
   MetaNetX MNXR101141

106. Lysophospholipase L1 (2-acylglycerophosphotidate, n-C14:0) (periplasm), EC 3.1.1.5
   H2O + 1-tetradecanoyl-sn-glycerol 3-phosphate -> H+ + Tetradecanoate (n-C14:0) + Glycerol 3-phosphate  (periplasm)
   Genes: fig|222.448.peg.5076
   MetaNetX MNXR101142

107. Lysophospholipase L2 (2-acylglycerophosphotidate, n-C12:0), EC 3.1.1.5
   2-dodecanoyl-sn-glycerol 3-phosphate + H2O -> 2 H+ + Glycerol 3-phosphate + Dodecanoate (n-C12:0)  (cytoplasm)
   Genes: fig|222.448.peg.5076
   MetaNetX MNXR101162

108. 2-acyl-glycerophospho-ethanolamine acyltransferase (n-C12:0)
   2-Acyl-sn-glycero-3-phosphoethanolamine (n-C12:0) + ATP + Dodecanoate (n-C12:0) -> Phosphatidylethanolamine (didodecanoyl, n-C12:0) + Diphosphate + AMP  (cytoplasm)
   Genes: fig|222.448.peg.5525 or fig|222.448.peg.2645 or fig|222.448.peg.2950 or fig|222.448.peg.1684 or fig|222.448.peg.3153 or fig|222.448.peg.5215
   MetaNetX MNXR94757

109. 2-acyl-glycerophospho-glycerol acyltransferase (n-C12:0)
   2-Acyl-sn-glycero-3-phosphoglycerol (n-C12:0) + ATP + Dodecanoate (n-C12:0) -> Phosphatidylglycerol (didodecanoyl, n-C12:0) + Diphosphate + AMP  (cytoplasm)
   Genes: fig|222.448.peg.5525 or fig|222.448.peg.2645 or fig|222.448.peg.2950 or fig|222.448.peg.1684 or fig|222.448.peg.3153 or fig|222.448.peg.5215
   MetaNetX MNXR94771

110. Lysophospholipase L1 (2-acylglycerophosphotidate, n-C16:1) (periplasm)
   H2O + 1-hexadec-9-enoyl-sn-glycerol 3-phosphate -> H+ + Glycerol 3-phosphate + Hexadecenoate (n-C16:1)  (periplasm)
   Genes: fig|222.448.peg.5076
   MetaNetX MNXR101145

111. Lysophospholipase L1 (2-acylglycerophosphotidate, n-C16:0) (periplasm), EC 3.1.1.5
   H2O + 1-hexadecanoyl-sn-glycerol 3-phosphate -> Hexadecanoate (n-C16:0) + H+ + Glycerol 3-phosphate  (periplasm)
   Genes: fig|222.448.peg.5076
   MetaNetX MNXR101144

112. Lysophospholipase L2 (2-acylglycerophosphotidate, n-C14:0), EC 3.1.1.5
   2-tetradecanoyl-sn-glycerol 3-phosphate + H2O -> 2 H+ + Glycerol 3-phosphate + Tetradecanoate (n-C14:0)  (cytoplasm)
   Genes: fig|222.448.peg.5076
   MetaNetX MNXR101163

113. 2-acyl-glycerophospho-ethanolamine acyltransferase (n-C14:0)
   2-Acyl-sn-glycero-3-phosphoethanolamine (n-C14:0) + ATP + Tetradecanoate (n-C14:0) -> Diphosphate + Phosphatidylethanolamine (ditetradecanoyl, n-C14:0) + AMP  (cytoplasm)
   Genes: fig|222.448.peg.5525 or fig|222.448.peg.2645 or fig|222.448.peg.2950 or fig|222.448.peg.1684 or fig|222.448.peg.3153 or fig|222.448.peg.5215
   MetaNetX MNXR94758

114. 2-acyl-glycerophospho-glycerol acyltransferase (n-C14:0)
   ATP + Tetradecanoate (n-C14:0) + 2-Acyl-sn-glycero-3-phosphoglycerol (n-C14:0) -> Diphosphate + AMP + Phosphatidylglycerol (ditetradecanoyl, n-C14:0)  (cytoplasm)
   Genes: fig|222.448.peg.5525 or fig|222.448.peg.2645 or fig|222.448.peg.2950 or fig|222.448.peg.1684 or fig|222.448.peg.3153 or fig|222.448.peg.5215
   MetaNetX MNXR94772

115. Lysophospholipase L2 (2-acylglycerophosphotidate, n-C16:0), EC 3.1.1.5
   2-hexadecanoyl-sn-glycerol 3-phosphate + H2O -> 2 H+ + Glycerol 3-phosphate + Hexadecanoate (n-C16:0)  (cytoplasm)
   Genes: fig|222.448.peg.5076
   MetaNetX MNXR101165

116. Lysophospholipase L2 (2-acylglycerophosphotidate, n-C16:1)
   H2O + 2-hexadec-9-enoyl-sn-glycerol 3-phosphate -> 2 H+ + Hexadecenoate (n-C16:1) + Glycerol 3-phosphate  (cytoplasm)
   Genes: fig|222.448.peg.5076
   MetaNetX MNXR101166

117. 2-acyl-glycerophospho-ethanolamine acyltransferase (n-C16:1)
   Hexadecenoate (n-C16:1) + ATP + 2-Acyl-sn-glycero-3-phosphoethanolamine (n-C16:1) -> Diphosphate + Phosphatidylethanolamine (dihexadec-9enoyl, n-C16:1) + AMP  (cytoplasm)
   Genes: fig|222.448.peg.5215
   MetaNetX MNXR94761

118. 2-acyl-glycerophospho-glycerol acyltransferase (n-C16:1)
   Hexadecenoate (n-C16:1) + ATP + 2-Acyl-sn-glycero-3-phosphoglycerol (n-C16:1) -> Phosphatidylglycerol (dihexadec-9-enoyl, n-C16:1) + Diphosphate + AMP  (cytoplasm)
   Genes: fig|222.448.peg.5525 or fig|222.448.peg.2645 or fig|222.448.peg.2950 or fig|222.448.peg.1684 or fig|222.448.peg.3153 or fig|222.448.peg.5215
   MetaNetX MNXR94775

119. Lysophospholipase L2 (2-acylglycerophosphotidate, n-C18:0), EC 3.1.1.5
   2-octadecanoyl-sn-glycerol 3-phosphate + H2O -> 2 H+ + Glycerol 3-phosphate + Octadecanoate (n-C18:0)  (cytoplasm)
   Genes: fig|222.448.peg.5076
   MetaNetX MNXR101167

120. Acyl-(acyl carrier protein):phosphate acyltransferase (C14:0)
   H+ + Phosphate + Myristoyl-ACP (n-C14:0ACP) -> Tetradecanoyl-phosphate (n-C14:0) + Acyl carrier protein  (cytoplasm)
   Genes: fig|222.448.peg.6063 and fig|222.448.peg.6059
   MetaNetX MNXR95396

121. Acylphosphatase (C14:0)
   Tetradecanoyl-phosphate (n-C14:0) + H2O -> 2 H+ + Phosphate + Tetradecanoate (n-C14:0)  (cytoplasm)
   Genes: fig|222.448.peg.4563
   MetaNetX MNXR95877

122. Acyl-(acyl carrier protein):phosphate acyltransferase (C14:1)
   H+ + Cis-tetradec-7-enoyl-[acyl-carrier protein] (n-C14:1) + Phosphate -> Tetradecanoyl-phosphate (n-C14:1) + Acyl carrier protein  (cytoplasm)
   Genes: fig|222.448.peg.6063 and fig|222.448.peg.6059
   MetaNetX MNXR95397

123. Acylphosphatase (C14:1)
   Tetradecanoyl-phosphate (n-C14:1) + H2O -> 2 H+ + Phosphate + Tetradecenoate (n-C14:1)  (cytoplasm)
   Genes: fig|222.448.peg.4563
   MetaNetX MNXR95878

124. Acyl-(acyl carrier protein):phosphate acyltransferase (C16:1)
   H+ + Cis-hexadec-9-enoyl-[acyl-carrier protein] (n-C16:1) + Phosphate -> Hexadecanoyl-phosphate (n-C16:1) + Acyl carrier protein  (cytoplasm)
   Genes: fig|222.448.peg.6059
   MetaNetX MNXR95399

125. Acylphosphatase (C16:1)
   Hexadecanoyl-phosphate (n-C16:1) + H2O -> 2 H+ + Hexadecenoate (n-C16:1) + Phosphate  (cytoplasm)
   Genes: fig|222.448.peg.4563
   MetaNetX MNXR95880

126. Acyl-(acyl carrier protein):phosphate acyltransferase (C18:0)
   H+ + Phosphate + Octadecanoyl-ACP (n-C18:0ACP) -> Octadecanoyl-phosphate (n-C18:0) + Acyl carrier protein  (cytoplasm)
   Genes: fig|222.448.peg.6059
   MetaNetX MNXR95400

127. Acylphosphatase (C18:0)
   H2O + Octadecanoyl-phosphate (n-C18:0) -> 2 H+ + Octadecanoate (n-C18:0) + Phosphate  (cytoplasm)
   Genes: fig|222.448.peg.4563
   MetaNetX MNXR95881

128. Acyl-(acyl carrier protein):phosphate acyltransferase (C12:0)
   H+ + Phosphate + Dodecanoyl-ACP (n-C12:0ACP) -> Dodecanoly-phosphate (n-C12:0) + Acyl carrier protein  (cytoplasm)
   Genes: fig|222.448.peg.6059 and fig|222.448.peg.6063
   MetaNetX MNXR95395

129. Acylphosphatase (C12:0)
   Dodecanoly-phosphate (n-C12:0) + H2O -> 2 H+ + Phosphate + Dodecanoate (n-C12:0)  (cytoplasm)
   Genes: fig|222.448.peg.4563
   MetaNetX MNXR95876

130. Acyl-(acyl carrier protein):phosphate acyltransferase (C16:0)
   H+ + Phosphate + Palmitoyl-ACP (n-C16:0ACP) -> Hexadecanoyl-phosphate (n-C16:0) + Acyl carrier protein  (cytoplasm)
   Genes: fig|222.448.peg.6063 and fig|222.448.peg.6059
   MetaNetX MNXR95398

131. Acylphosphatase (C16:0)
   Hexadecanoyl-phosphate (n-C16:0) + H2O -> 2 H+ + Phosphate + Hexadecanoate (n-C16:0)  (cytoplasm)
   Genes: fig|222.448.peg.4563
   MetaNetX MNXR95879

132. Acyl-(acyl carrier protein):phosphate acyltransferase (C18:1)
   H+ + Phosphate + Cis-octadec-11-enoyl-[acyl-carrier protein] (n-C18:1) -> Octadecanoyl-phosphate (n-C18:1) + Acyl carrier protein  (cytoplasm)
   Genes: fig|222.448.peg.6063 and fig|222.448.peg.6059
   MetaNetX MNXR95401

133. Acylphosphatase (C18:1)
   H2O + Octadecanoyl-phosphate (n-C18:1) -> 2 H+ + Octadecenoate (n-C18:1) + Phosphate  (cytoplasm)
   Genes: fig|222.448.peg.4563
   MetaNetX MNXR95882

134. 2-acyl-glycerophospho-glycerol acyltransferase (n-C18:1)
   Octadecenoate (n-C18:1) + ATP + 2-Acyl-sn-glycero-3-phosphoglycerol (n-C18:1) -> Diphosphate + Phosphatidylglycerol (dioctadec-11-enoyl, n-C18:1) + AMP  (cytoplasm)
   Genes: fig|222.448.peg.5215
   MetaNetX MNXR94777

135. 2-acyl-glycerophospho-ethanolamine acyltransferase (n-C18:1)
   Octadecenoate (n-C18:1) + ATP + 2-Acyl-sn-glycero-3-phosphoethanolamine (n-C18:1) -> Phosphatidylethanolamine (dioctadec-11-enoyl, n-C18:1) + Diphosphate + AMP  (cytoplasm)
   Genes: fig|222.448.peg.5525 or fig|222.448.peg.2645 or fig|222.448.peg.2950 or fig|222.448.peg.1684 or fig|222.448.peg.3153 or fig|222.448.peg.5215
   MetaNetX MNXR94763

136. Phospholipase A1 (phosphatidate, n-C18:0) (periplasm), EC 3.1.1.32
   H2O + 1,2-dioctadecanoyl-sn-glycerol 3-phosphate -> Octadecanoate (n-C18:0) + 2-octadecanoyl-sn-glycerol 3-phosphate  (periplasm)
   Genes: fig|222.448.peg.2875
   MetaNetX MNXR102972

137. Phospholipase A1 (phosphatidate, n-C16:0) (periplasm), EC 3.1.1.32
   H2O + 1,2-dihexadecanoyl-sn-glycerol 3-phosphate -> Hexadecanoate (n-C16:0) + 2-hexadecanoyl-sn-glycerol 3-phosphate  (periplasm)
   Genes: fig|222.448.peg.2875
   MetaNetX MNXR102970

138. Phospholipase A1 (phosphatidate, n-C14:1) (periplasm), EC 3.1.1.32
   H2O + 1,2-ditetradec-7-enoyl-sn-glycerol 3-phosphate -> 2-tetradec-7-enoyl-sn-glycerol 3-phosphate + Tetradecenoate (n-C14:1)  (periplasm)
   Genes: fig|222.448.peg.2875
   MetaNetX MNXR102969

139. Phospholipase A1 (phosphatidate, n-C14:0) (periplasm), EC 3.1.1.32
   H2O + 1,2-ditetradecanoyl-sn-glycerol 3-phosphate -> 2-tetradecanoyl-sn-glycerol 3-phosphate + Tetradecanoate (n-C14:0)  (periplasm)
   Genes: fig|222.448.peg.2875
   MetaNetX MNXR102968

140. Phospholipase A1 (phosphatidate, n-C12:0) (periplasm), EC 3.1.1.32
   H2O + 1,2-didodecanoyl-sn-glycerol 3-phosphate -> Dodecanoate (n-C12:0) + 2-dodecanoyl-sn-glycerol 3-phosphate  (periplasm)
   Genes: fig|222.448.peg.2875
   MetaNetX MNXR102967

141. Lysophospholipase L1 (2-acylglycerophosphotidate, n-C18:1) (periplasm)
   H2O + 1-octadec-11-enoyl-sn-glycerol 3-phosphate -> Octadecenoate (n-C18:1) + H+ + Glycerol 3-phosphate  (periplasm)
   Genes: fig|222.448.peg.1392
   MetaNetX MNXR101147

142. Phospholipase A2 (phosphatidylethanolamine, n-C12:0) (periplasm)
   H2O + Phosphatidylethanolamine (didodecanoyl, n-C12:0) -> H+ + 1-Acyl-sn-glycero-3-phosphoethanolamine (n-C12:0) + Dodecanoate (n-C12:0)  (periplasm)
   Genes: fig|222.448.peg.2875
   MetaNetX MNXR102996

143. Lysophospholipase L1 (2-acylglycerophosphoethanolamine, n-C12:0) (periplasm)
   H2O + 1-Acyl-sn-glycero-3-phosphoethanolamine (n-C12:0) -> H+ + Sn-Glycero-3-phosphoethanolamine + Dodecanoate (n-C12:0)  (periplasm)
   Genes: fig|222.448.peg.1392
   MetaNetX MNXR101148

144. Glycerophosphodiester phosphodiesterase (Glycerophosphoethanolamine), EC 3.1.4.46, 3.1.4.2
   H2O + Sn-Glycero-3-phosphoethanolamine -> H+ + Glycerol 3-phosphate + Ethanolamine  (periplasm)
   Genes: fig|222.448.peg.1395
   Rhea 29320, 29322; KEGG R01470; MetaNetX MNXR100411

145. Lysophospholipase L1 (2-acylglycerophosphoglycerol, n-C14:0) (periplasm)
   H2O + 1-Acyl-sn-glycero-3-phosphoglycerol (n-C14:0) -> H+ + Tetradecanoate (n-C14:0) + Glycerophosphoglycerol  (periplasm)
   Genes: fig|222.448.peg.1392
   MetaNetX MNXR101156

146. Lysophospholipase L1 (2-acylglycerophosphoethanolamine, n-C16:1) (periplasm)
   H2O + 1-Acyl-sn-glycero-3-phosphoethanolamine (n-C16:1) -> H+ + Sn-Glycero-3-phosphoethanolamine + Hexadecenoate (n-C16:1)  (periplasm)
   Genes: fig|222.448.peg.1392
   MetaNetX MNXR101152

147. Lysophospholipase L1 (2-acylglycerophosphoethanolamine, n-C14:0) (periplasm)
   H2O + 1-Acyl-sn-glycero-3-phosphoethanolamine (n-C14:0) -> H+ + Sn-Glycero-3-phosphoethanolamine + Tetradecanoate (n-C14:0)  (periplasm)
   Genes: fig|222.448.peg.1392
   MetaNetX MNXR101149

148. Lysophospholipase L1 (2-acylglycerophosphoglycerol, n-C12:0) (periplasm)
   H2O + 1-Acyl-sn-glycero-3-phosphoglycerol (n-C12:0) -> H+ + Glycerophosphoglycerol + Dodecanoate (n-C12:0)  (periplasm)
   Genes: fig|222.448.peg.1392
   MetaNetX MNXR101155

149. Lysophospholipase L1 (2-acylglycerophosphoglycerol, n-C16:1) (periplasm)
   H2O + 1-Acyl-sn-glycero-3-phosphoglycerol (n-C16:1) -> H+ + Glycerophosphoglycerol + Hexadecenoate (n-C16:1)  (periplasm)
   Genes: fig|222.448.peg.1392
   MetaNetX MNXR101159

150. Lysophospholipase L1 (2-acylglycerophosphoglycerol, n-C16:0) (periplasm)
   H2O + 1-Acyl-sn-glycero-3-phosphoglycerol (n-C16:0) -> Hexadecanoate (n-C16:0) + H+ + Glycerophosphoglycerol  (periplasm)
   Genes: fig|222.448.peg.1392
   MetaNetX MNXR101158

151. Lysophospholipase L1 (2-acylglycerophosphoethanolamine, n-C18:1) (periplasm)
   H2O + 1-Acyl-sn-glycero-3-phosphoethanolamine (n-C18:1) -> Octadecenoate (n-C18:1) + H+ + Sn-Glycero-3-phosphoethanolamine  (periplasm)
   Genes: fig|222.448.peg.1392
   MetaNetX MNXR101154

152. Lysophospholipase L1 (2-acylglycerophosphoethanolamine, n-C18:0) (periplasm)
   H2O + 1-Acyl-sn-glycero-3-phosphoethanolamine (n-C18:0) -> H+ + Sn-Glycero-3-phosphoethanolamine + Octadecanoate (n-C18:0)  (periplasm)
   Genes: fig|222.448.peg.1392
   MetaNetX MNXR143196

153. Lysophospholipase L1 (2-acylglycerophosphoethanolamine, n-C16:0) (periplasm)
   H2O + 1-Acyl-sn-glycero-3-phosphoethanolamine (n-C16:0) -> Hexadecanoate (n-C16:0) + H+ + Sn-Glycero-3-phosphoethanolamine  (periplasm)
   Genes: fig|222.448.peg.1392
   Rhea 40891, 40893; MetaNetX MNXR101151

154. Lysophospholipase L1 (2-acylglycerophosphoethanolamine, n-C14:1) (periplasm)
   H2O + 1-Acyl-sn-glycero-3-phosphoethanolamine (n-C14:1) -> H+ + Sn-Glycero-3-phosphoethanolamine + Tetradecenoate (n-C14:1)  (periplasm)
   Genes: fig|222.448.peg.1392
   MetaNetX MNXR101150

155. Lysophospholipase L1 (2-acylglycerophosphoglycerol, n-C18:1) (periplasm)
   H2O + 1-Acyl-sn-glycero-3-phosphoglycerol (n-C18:1) -> Octadecenoate (n-C18:1) + H+ + Glycerophosphoglycerol  (periplasm)
   Genes: fig|222.448.peg.1392
   MetaNetX MNXR101161

156. Lysophospholipase L1 (2-acylglycerophosphoglycerol, n-C18:0) (periplasm)
   H2O + 1-Acyl-sn-glycero-3-phosphoglycerol (n-C18:0) -> H+ + Octadecanoate (n-C18:0) + Glycerophosphoglycerol  (periplasm)
   Genes: fig|222.448.peg.1392
   MetaNetX MNXR101160

157. Phospholipase A1 (phosphatidylethanolamine, n-C18:0) (periplasm), EC 3.1.1.32
   H2O + Phosphatidylethanolamine (dioctadecanoyl, n-C18:0) -> H+ + Octadecanoate (n-C18:0) + 2-Acyl-sn-glycero-3-phosphoethanolamine (n-C18:0)  (periplasm)
   Genes: fig|222.448.peg.2875
   MetaNetX MNXR102979

158. Phospholipase A1 (phosphatidylethanolamine, n-C16:0) (periplasm), EC 3.1.1.32
   H2O + Phosphatidylethanolamine (dihexadecanoyl, n-C16:0) -> Hexadecanoate (n-C16:0) + H+ + 2-Acyl-sn-glycero-3-phosphoethanolamine (n-C16:0)  (periplasm)
   Genes: fig|222.448.peg.2875
   MetaNetX MNXR102977

159. Phospholipase A1 (phosphatidylethanolamine, n-C14:0) (periplasm)
   Phosphatidylethanolamine (ditetradecanoyl, n-C14:0) + H2O -> 2-Acyl-sn-glycero-3-phosphoethanolamine (n-C14:0) + H+ + Tetradecanoate (n-C14:0)  (periplasm)
   Genes: fig|222.448.peg.2875
   MetaNetX MNXR102975

Subsystem: Glycerophospholipid metabolism